Transport in Heyndrickxia coagulans DSM 1 = ATCC 7050
Subsystem of KBase model GCF_000832905.1, a genome-scale metabolic model of Heyndrickxia coagulans DSM 1 = ATCC 7050. It holds 69 reactions and 70 genes.
The model file names no subsystems; reactions are grouped by the subsystem or pathway that their identifiers have in BiGG, VMH, KEGG or MetaCyc, so a group may be only a fragment of its pathway.

reaction | equation | compartment | EC | gene rule | PMID
L-methionine R-oxide transport via ABC system | H2O [cytosol] + ATP [cytosol] + L-methionine R-oxide [extracellular space] => ADP [cytosol] + Phosphate [cytosol] + H+ [cytosol] + L-methionine R-oxide [cytosol] | several | - | BF29_RS10580 and BF29_RS10585 | -
Lead (Pb+2) ABC transporter | H2O [cytosol] + ATP [cytosol] + Pb [cytosol] => ADP [cytosol] + Phosphate [cytosol] + H+ [cytosol] + Pb [extracellular space] | several | - | BF29_RS08405 and BF29_RS12995 and BF29_RS05980 | -
glycine transport in/out via proton symport | Glycine [extracellular space] + H+ [extracellular space] <=> Glycine [cytosol] + H+ [cytosol] | several | 2.A.3.1.- | BF29_RS15455 and BF29_RS13440 | -
oligopeptide-transporting ATPase | H2O [cytosol] + ATP [cytosol] + L-alanylglycine [extracellular space] => ADP [cytosol] + Phosphate [cytosol] + H+ [cytosol] + L-alanylglycine [cytosol] | several | 3.6.3.23, 3.A.1.5.- | (BF29_RS06875 and BF29_RS16320 and BF29_RS16380) or (opp3C [BF29_RS16370] and BF29_RS16330 and BF29_RS06895) or (BF29_RS16375 and BF29_RS16315 and BF29_RS06890) or (BF29_RS16360 and BF29_RS06885 and opp4A [BF29_RS16335] and BF29_RS12850) | -
Dipeptide transport via ABC system (ala-thr) | H2O [cytosol] + ATP [cytosol] + ala-L-Thr-L [extracellular space] => ADP [cytosol] + Phosphate [cytosol] + H+ [cytosol] + ala-L-Thr-L [cytosol] | several | 3.A.1.5.- | (BF29_RS06875 and BF29_RS16320 and BF29_RS16380) or (opp3C [BF29_RS16370] and BF29_RS16330 and BF29_RS06895) or (BF29_RS16375 and BF29_RS16315 and BF29_RS06890) or (BF29_RS16360 and BF29_RS06885 and opp4A [BF29_RS16335] and BF29_RS12850) | -
phosphate ABC transporter permease protein | PPi [cytosol] + H+ [cytosol] => PPi [extracellular space] + H+ [extracellular space] | several | - | BF29_RS06970 | -
Dipeptide transport via ABC system (ala-glu) | H2O [cytosol] + ATP [cytosol] + ala-L-glu-L [extracellular space] => ADP [cytosol] + Phosphate [cytosol] + H+ [cytosol] + ala-L-glu-L [cytosol] | several | 3.A.1.5.- | (BF29_RS06875 and BF29_RS16320 and BF29_RS16380) or (opp3C [BF29_RS16370] and BF29_RS16330 and BF29_RS06895) or (BF29_RS16375 and BF29_RS16315 and BF29_RS06890) or (BF29_RS16360 and BF29_RS06885 and opp4A [BF29_RS16335] and BF29_RS12850) | -
salicin transport via PEP:Pyr PTS | Phosphoenolpyruvate [cytosol] + Salicin [extracellular space] <=> Pyruvate [cytosol] + Salicin-6P [cytosol] | several | - | ptsP [BF29_RS16870] and BF29_RS08385 | -
menauinol oxidase (7:2 protons) | 0.5 O2 [cytosol] + 4 H+ [cytosol] + mql7 [cytosol] => H2O [cytosol] + 4 H+ [extracellular space] + Menaquinone 7 [cytosol] | several | - | qoxA [BF29_RS14695] and qoxB [BF29_RS14690] and qoxC [BF29_RS14685] | -
cytochrome-c reductase (menaquinol 7: 3 protons) | H+ [cytosol] + 2 Cytochrome c3+ [cytosol] + mql7 [cytosol] <=> 3 H+ [extracellular space] + 2 Cytochrome c2+ [cytosol] + Menaquinone 7 [cytosol] | several | 1.10.2.2 | BF29_RS02995 and BF29_RS03005 and qcrB [BF29_RS03000] | -
cytochrome-c oxidase (H+/e- = 2) | 0.5 O2 [cytosol] + 6 H+ [cytosol] + 2 Cytochrome c2+ [cytosol] <=> H2O [cytosol] + 4 H+ [extracellular space] + 2 Cytochrome c3+ [cytosol] | several | 1.9.3.1 | ctaD [BF29_RS00135] and ctaF [BF29_RS00145] and BF29_RS00140 and coxB [BF29_RS00130] | -
Branched chain amino acid:H+ symporter (Leucine) | H+ [extracellular space] + L-Leucine [extracellular space] <=> H+ [cytosol] + L-Leucine [cytosol] | several | - | brnQ [BF29_RS07505] | -
chromate transport out via proton antiport | H+ [extracellular space] + chromate [cytosol] <=> H+ [cytosol] + chromate [extracellular space] | several | 2.A.51.-.- | BF29_RS16605 and BF29_RS16610 | -
oligopeptide-transporting ATPase | H2O [cytosol] + ATP [cytosol] + Cys-Gly [extracellular space] => ADP [cytosol] + Phosphate [cytosol] + H+ [cytosol] + Cys-Gly [cytosol] | several | 3.6.3.23, 3.A.1.5.- | (BF29_RS06875 and BF29_RS16320 and BF29_RS16380) or (opp3C [BF29_RS16370] and BF29_RS16330 and BF29_RS06895) or (BF29_RS16375 and BF29_RS16315 and BF29_RS06890) or (BF29_RS16360 and BF29_RS06885 and opp4A [BF29_RS16335] and BF29_RS12850) | -
Ammonia transport via diffusion | NH3 [extracellular space] <=> NH3 [cytosol] | several | - | BF29_RS13545 | -
hexanesulfonate transport via ABC system | H2O [cytosol] + ATP [cytosol] + hexanesulfonate [extracellular space] => ADP [cytosol] + Phosphate [cytosol] + H+ [cytosol] + hexanesulfonate [cytosol] | several | - | BF29_RS08640 and BF29_RS08625 and ssuC [BF29_RS08630] | -
oligopeptide-transporting ATPase | H2O [cytosol] + ATP [cytosol] + Gly-Met [extracellular space] => ADP [cytosol] + Phosphate [cytosol] + H+ [cytosol] + Gly-Met [cytosol] | several | 3.6.3.23, 3.A.1.5.- | (BF29_RS06875 and BF29_RS16320 and BF29_RS16380) or (opp3C [BF29_RS16370] and BF29_RS16330 and BF29_RS06895) or (BF29_RS16375 and BF29_RS16315 and BF29_RS06890) or (BF29_RS16360 and BF29_RS06885 and opp4A [BF29_RS16335] and BF29_RS12850) | -
cytochrome oxidase bo3 (ubiquinol-8: 2.5 protons) | 0.5 O2 [cytosol] + 2.5 H+ [cytosol] + Ubiquinol-8 [cytosol] => H2O [cytosol] + 2.5 H+ [extracellular space] + Ubiquinone-8 [cytosol] | several | - | (BF29_RS12025 and cydB [BF29_RS12030]) or BF29_RS04930 or (cydC [BF29_RS12040] and cydD [BF29_RS12035]) | -
Choline ABC transport | H2O [cytosol] + ATP [cytosol] + Choline sulfate [extracellular space] => ADP [cytosol] + Phosphate [cytosol] + H+ [cytosol] + Choline sulfate [cytosol] | several | - | BF29_RS14225 and BF29_RS14235 and BF29_RS14240 and BF29_RS14230 | -
oligopeptide-transporting ATPase | H2O [cytosol] + ATP [cytosol] + ala-L-asp-L [extracellular space] => ADP [cytosol] + Phosphate [cytosol] + H+ [cytosol] + ala-L-asp-L [cytosol] | several | 3.6.3.23, 3.A.1.5.- | (BF29_RS06875 and BF29_RS16320 and BF29_RS16380) or (opp3C [BF29_RS16370] and BF29_RS16330 and BF29_RS06895) or (BF29_RS16375 and BF29_RS16315 and BF29_RS06890) or (BF29_RS16360 and BF29_RS06885 and opp4A [BF29_RS16335] and BF29_RS12850) | -
Branched chain amino acid:H+ symporter (Isoleucine) | H+ [extracellular space] + L-Isoleucine [extracellular space] <=> H+ [cytosol] + L-Isoleucine [cytosol] | several | - | brnQ [BF29_RS07505] | -
melibiose transport in via symport | H+ [extracellular space] + Melibiose [extracellular space] <=> H+ [cytosol] + Melibiose [cytosol] | several | - | BF29_RS06670 | -
Gly-Phe ABC transporters | H2O [cytosol] + ATP [cytosol] + Gly-Phe [extracellular space] => ADP [cytosol] + Phosphate [cytosol] + H+ [cytosol] + Gly-Phe [cytosol] | several | 3.A.1.5.- | (BF29_RS06875 and BF29_RS16320 and BF29_RS16380) or (opp3C [BF29_RS16370] and BF29_RS16330 and BF29_RS06895) or (BF29_RS16375 and BF29_RS16315 and BF29_RS06890) or (BF29_RS16360 and BF29_RS06885 and opp4A [BF29_RS16335] and BF29_RS12850) | -
D-serine transport via proton symport | H+ [extracellular space] + D-Serine [extracellular space] <=> H+ [cytosol] + D-Serine [cytosol] | several | 2.A.3.1.- | BF29_RS15455 and BF29_RS13440 | -
SERt2 | L-Serine [extracellular space] + H+ [extracellular space] <=> L-Serine [cytosol] + H+ [cytosol] | several | 2.A.42.-.- | BF29_RS15455 and BF29_RS13440 | -
Aspartate-H+ symport | L-Aspartate [extracellular space] + H+ [extracellular space] <=> L-Aspartate [cytosol] + H+ [cytosol] | several | - | BF29_RS08440 or BF29_RS07860 | -
Butyro-betaine ABC transport | H2O [cytosol] + ATP [cytosol] + Butyro-betaine [extracellular space] => ADP [cytosol] + Phosphate [cytosol] + H+ [cytosol] + Butyro-betaine [cytosol] | several | - | opuFA [BF29_RS12925] | -
Gly-Cys ABC transporters | H2O [cytosol] + ATP [cytosol] + Gly-Cys [extracellular space] => ADP [cytosol] + Phosphate [cytosol] + H+ [cytosol] + Gly-Cys [cytosol] | several | 3.A.1.5.- | (BF29_RS06875 and BF29_RS16320 and BF29_RS16380) or (opp3C [BF29_RS16370] and BF29_RS16330 and BF29_RS06895) or (BF29_RS16375 and BF29_RS16315 and BF29_RS06890) or (BF29_RS16360 and BF29_RS06885 and opp4A [BF29_RS16335] and BF29_RS12850) | -
Xanthine ion-coupled transport | H+ [extracellular space] + XAN [extracellular space] <=> H+ [cytosol] + XAN [cytosol] | several | 2.A.40.-.- | BF29_RS02815 and BF29_RS08200 | -
oligopeptide-transporting ATPase | H2O [cytosol] + ATP [cytosol] + Gly-Gln [extracellular space] => ADP [cytosol] + Phosphate [cytosol] + H+ [cytosol] + Gly-Gln [cytosol] | several | 3.6.3.23, 3.A.1.5.- | (BF29_RS06875 and BF29_RS16320 and BF29_RS16380) or (opp3C [BF29_RS16370] and BF29_RS16330 and BF29_RS06895) or (BF29_RS16375 and BF29_RS16315 and BF29_RS06890) or (BF29_RS16360 and BF29_RS06885 and opp4A [BF29_RS16335] and BF29_RS12850) | -
riboflavin transport in via proton symport | H+ [extracellular space] + Riboflavin [extracellular space] <=> H+ [cytosol] + Riboflavin [cytosol] | several | - | BF29_RS03220 | -
ATP phosphohydrolase (vitamin B12-importing) | H2O [cytosol] + ATP [cytosol] + Vitamin B12r [extracellular space] => ADP [cytosol] + Phosphate [cytosol] + H+ [cytosol] + Vitamin B12r [cytosol] | several | 3.6.3.33 | BF29_RS09455 and BF29_RS09465 and BF29_RS09460 | -
D-alanine transport via proton symport | H+ [extracellular space] + D-Alanine [extracellular space] <=> H+ [cytosol] + D-Alanine [cytosol] | several | 2.A.3.1.- | (BF29_RS15455 and BF29_RS13440) or (BF29_RS15455 and BF29_RS13440) | -
Inorganic phosphate transporter | Phosphate [cytosol] + H+ [cytosol] => Phosphate [extracellular space] + H+ [extracellular space] | several | 2.A.20.-.- | BF29_RS06970 | -
ZN2t4 | Zn2+ [cytosol] + H+ [extracellular space] + K+ [extracellular space] <=> Zn2+ [extracellular space] + H+ [cytosol] + K+ [cytosol] | several | - | BF29_RS04170 | -
L-tryptophan transport in via proton symport | L-Tryptophan [extracellular space] + H+ [extracellular space] <=> L-Tryptophan [cytosol] + H+ [cytosol] | several | 2.A.3.1.- | BF29_RS16025 | -
Gly-Try ABC transporters | H2O [cytosol] + ATP [cytosol] + Gly-Tyr [extracellular space] => ADP [cytosol] + Phosphate [cytosol] + H+ [cytosol] + Gly-Tyr [cytosol] | several | 3.A.1.5.- | (BF29_RS06875 and BF29_RS16320 and BF29_RS16380) or (opp3C [BF29_RS16370] and BF29_RS16330 and BF29_RS06895) or (BF29_RS16375 and BF29_RS16315 and BF29_RS06890) or (BF29_RS16360 and BF29_RS06885 and opp4A [BF29_RS16335] and BF29_RS12850) | -
Proton sodium antiport | H+ [cytosol] + Na+ [extracellular space] <=> H+ [extracellular space] + Na+ [cytosol] | several | - | BF29_RS08005 or BF29_RS08005 | -
cobalt transport in/out via permease (no H+) | Co2+ [cytosol] <=> Co2+ [extracellular space] | several | - | corA [BF29_RS06915] and BF29_RS14915 and BF29_RS01635 | -
arsenobetaine transport in via ABC system | H2O [cytosol] + ATP [cytosol] + ARSENOBETAINE [extracellular space] => ADP [cytosol] + Phosphate [cytosol] + H+ [cytosol] + ARSENOBETAINE [cytosol] | several | - | opuFA [BF29_RS12925] | -
L-methionine S-oxide transport via ABC system | H2O [cytosol] + ATP [cytosol] + L-Methionine S-oxide [extracellular space] => ADP [cytosol] + Phosphate [cytosol] + H+ [cytosol] + L-Methionine S-oxide [cytosol] | several | - | BF29_RS10580 and BF29_RS10585 | -
oligopeptide-transporting ATPase | H2O [cytosol] + ATP [cytosol] + Ala-Leu [extracellular space] => ADP [cytosol] + Phosphate [cytosol] + H+ [cytosol] + Ala-Leu [cytosol] | several | 3.6.3.23, 3.A.1.5.- | (BF29_RS06875 and BF29_RS16320 and BF29_RS16380) or (opp3C [BF29_RS16370] and BF29_RS16330 and BF29_RS06895) or (BF29_RS16375 and BF29_RS16315 and BF29_RS06890) or (BF29_RS16360 and BF29_RS06885 and opp4A [BF29_RS16335] and BF29_RS12850) | -
cadminum transport out via antiport | H+ [extracellular space] + K+ [extracellular space] + Cd2+ [cytosol] <=> H+ [cytosol] + K+ [cytosol] + Cd2+ [extracellular space] | several | - | BF29_RS04170 | -
cysteate transport via ABC system | H2O [cytosol] + ATP [cytosol] + L-Cysteate [extracellular space] => ADP [cytosol] + Phosphate [cytosol] + H+ [cytosol] + L-Cysteate [cytosol] | several | - | BF29_RS08640 and BF29_RS08625 and ssuC [BF29_RS08630] | -
oligopeptide-transporting ATPase | H2O [cytosol] + ATP [cytosol] + gly-asp-L [extracellular space] => ADP [cytosol] + Phosphate [cytosol] + H+ [cytosol] + gly-asp-L [cytosol] | several | 3.6.3.23 | (BF29_RS06875 and BF29_RS16320 and BF29_RS16380) or (opp3C [BF29_RS16370] and BF29_RS16330 and BF29_RS06895) or (BF29_RS16375 and BF29_RS16315 and BF29_RS06890) or (BF29_RS16360 and BF29_RS06885 and opp4A [BF29_RS16335] and BF29_RS12850) | -
MOPS transport via ABC system | H2O [cytosol] + ATP [cytosol] + MOPS [extracellular space] => ADP [cytosol] + Phosphate [cytosol] + H+ [cytosol] + MOPS [cytosol] | several | - | BF29_RS08640 and BF29_RS08625 and ssuC [BF29_RS08630] | -
Hypoxanthine ion-coupled transport | H+ [extracellular space] + HYXN [extracellular space] <=> H+ [cytosol] + HYXN [cytosol] | several | - | BF29_RS09240 | -
Dipeptide transport via ABC system (gly-pro-L) | H2O [cytosol] + ATP [cytosol] + gly-pro-L [extracellular space] => ADP [cytosol] + Phosphate [cytosol] + H+ [cytosol] + gly-pro-L [cytosol] | several | 3.A.1.5.- | (BF29_RS06875 and BF29_RS16320 and BF29_RS16380) or (opp3C [BF29_RS16370] and BF29_RS16330 and BF29_RS06895) or (BF29_RS16375 and BF29_RS16315 and BF29_RS06890) or (BF29_RS16360 and BF29_RS06885 and opp4A [BF29_RS16335] and BF29_RS12850) | -
Gly-Leu ABC transporters | H2O [cytosol] + ATP [cytosol] + Gly-Leu [extracellular space] => ADP [cytosol] + Phosphate [cytosol] + H+ [cytosol] + Gly-Leu [cytosol] | several | 3.A.1.5.- | (BF29_RS06875 and BF29_RS16320 and BF29_RS16380) or (opp3C [BF29_RS16370] and BF29_RS16330 and BF29_RS06895) or (BF29_RS16375 and BF29_RS16315 and BF29_RS06890) or (BF29_RS16360 and BF29_RS06885 and opp4A [BF29_RS16335] and BF29_RS12850) | -
Biotin ABC transporter | H2O [cytosol] + ATP [cytosol] + BIOT [extracellular space] => ADP [cytosol] + Phosphate [cytosol] + H+ [cytosol] + BIOT [cytosol] | several | - | BF29_RS14945 | -
O2 transport via diffusion | O2 [extracellular space] <=> O2 [cytosol] | several | - | - | -
Vitamin ABC transport | H2O [cytosol] + ATP [cytosol] + Vitamin B12 [extracellular space] => ADP [cytosol] + Phosphate [cytosol] + H+ [cytosol] + Vitamin B12 [cytosol] | several | - | BF29_RS09455 and BF29_RS09465 and BF29_RS09460 | -
Dipeptide transport via ABC system (gly-glu) | H2O [cytosol] + ATP [cytosol] + gly-glu-L [extracellular space] => ADP [cytosol] + Phosphate [cytosol] + H+ [cytosol] + gly-glu-L [cytosol] | several | - | (BF29_RS06875 and BF29_RS16320 and BF29_RS16380) or (opp3C [BF29_RS16370] and BF29_RS16330 and BF29_RS06895) or (BF29_RS16375 and BF29_RS16315 and BF29_RS06890) or (BF29_RS16360 and BF29_RS06885 and opp4A [BF29_RS16335] and BF29_RS12850) | -
L-valine transport in via proton symport | H+ [extracellular space] + L-Valine [extracellular space] <=> H+ [cytosol] + L-Valine [cytosol] | several | - | brnQ [BF29_RS07505] | -
oligopeptide-transporting ATPase | H2O [cytosol] + ATP [cytosol] + Ala-Gln [extracellular space] => ADP [cytosol] + Phosphate [cytosol] + H+ [cytosol] + Ala-Gln [cytosol] | several | 3.6.3.23, 3.A.1.5.- | (BF29_RS06875 and BF29_RS16320 and BF29_RS16380) or (opp3C [BF29_RS16370] and BF29_RS16330 and BF29_RS06895) or (BF29_RS16375 and BF29_RS16315 and BF29_RS06890) or (BF29_RS16360 and BF29_RS06885 and opp4A [BF29_RS16335] and BF29_RS12850) | -
Uracil permease | H+ [extracellular space] + Uracil [extracellular space] <=> H+ [cytosol] + Uracil [cytosol] | several | 2.A.40.-.- | uraA [BF29_RS10645] | -
Dipeptide transport via ABC system (met-ala) | H2O [cytosol] + ATP [cytosol] + met-L-ala-L [extracellular space] => ADP [cytosol] + Phosphate [cytosol] + H+ [cytosol] + met-L-ala-L [cytosol] | several | 3.A.1.5.- | (BF29_RS06875 and BF29_RS16320 and BF29_RS16380) or (opp3C [BF29_RS16370] and BF29_RS16330 and BF29_RS06895) or (BF29_RS16375 and BF29_RS16315 and BF29_RS06890) or (BF29_RS16360 and BF29_RS06885 and opp4A [BF29_RS16335] and BF29_RS12850) | -
Dipeptide transport via ABC system (gly-asn) | H2O [cytosol] + ATP [cytosol] + gly-asn-L [extracellular space] => ADP [cytosol] + Phosphate [cytosol] + H+ [cytosol] + gly-asn-L [cytosol] | several | 3.A.1.5.- | (BF29_RS06875 and BF29_RS16320 and BF29_RS16380) or (opp3C [BF29_RS16370] and BF29_RS16330 and BF29_RS06895) or (BF29_RS16375 and BF29_RS16315 and BF29_RS06890) or (BF29_RS16360 and BF29_RS06885 and opp4A [BF29_RS16335] and BF29_RS12850) | -
oligopeptide-transporting ATPase | H2O [cytosol] + ATP [cytosol] + Ala-His [extracellular space] => ADP [cytosol] + Phosphate [cytosol] + H+ [cytosol] + Ala-His [cytosol] | several | 3.6.3.23, 3.A.1.5.- | (BF29_RS06875 and BF29_RS16320 and BF29_RS16380) or (opp3C [BF29_RS16370] and BF29_RS16330 and BF29_RS06895) or (BF29_RS16375 and BF29_RS16315 and BF29_RS06890) or (BF29_RS16360 and BF29_RS06885 and opp4A [BF29_RS16335] and BF29_RS12850) | -
Myo-inositol transporter 1 | H+ [extracellular space] + L-Inositol [extracellular space] <=> H+ [cytosol] + L-Inositol [cytosol] | several | - | BF29_RS08050 | -
CO2 transporter via diffusion | CO2 [extracellular space] <=> CO2 [cytosol] | several | - | - | -
chlorideion transport out via diffusion | Cl- [extracellular space] => Cl- [cytosol] | several | - | - | -
transport of 4-hydroxybenzyl alcohol [extraorganism-cytosol](passive) | 4-Hydroxy-benzylalcohol [cytosol] => 4-Hydroxy-benzylalcohol [extracellular space] | several | - | - | -
Copper transport via ABC system | H2O [cytosol] + ATP [cytosol] + Cu2+ [extracellular space] => ADP [cytosol] + Phosphate [cytosol] + Cu2+ [cytosol] + H+ [cytosol] | several | - | BF29_RS08405 and BF29_RS12995 and BF29_RS05980 | -
Copper-transporting ATPase | H2O [cytosol] + ATP [cytosol] + Cu2+ [cytosol] => ADP [cytosol] + Phosphate [cytosol] + Cu2+ [extracellular space] + H+ [cytosol] | several | 3.6.3.-, 3.6.3.4, 3.A.3.-.- | BF29_RS08405 and BF29_RS12995 and BF29_RS05980 | -
Mg2+-importing ATPase | H2O [cytosol] + ATP [cytosol] + Mg [extracellular space] => ADP [cytosol] + Phosphate [cytosol] + H+ [cytosol] + Mg [cytosol] | several | 3.6.3.2, 7.2.2.m | - | -
magnesium transport in/out via permease (no H+) | Mg [cytosol] <=> Mg [extracellular space] | several | 1.A.35.-.- | corA [BF29_RS06915] and BF29_RS14915 and BF29_RS01635 | -
EX_pro_L_e | L-Proline [cytosol] <=> L-Proline [extracellular space] | several | - | BF29_RS16730 | -
L-proline transport in via proton symport | H+ [extracellular space] + L-Proline [extracellular space] <=> H+ [cytosol] + L-Proline [cytosol] | several | - | BF29_RS16730 | -